AGORA2 Clostridium botulinum A2 str Kyoto: Reactions with no subsystem
Organism: Clostridium botulinum A2 str Kyoto
11 reactions and 18 genes.

reaction | equation | compartment | EC | gene rule | PMID
ATPS4: ATP synthase (four protons for one ATP) | ADP [cytosol] + 4 H+ [extracellular space] + phosphate [cytosol] => ATP [cytosol] + H2O [cytosol] + 3 H+ [cytosol] | several | 3.6.3.14 | unknown gene and CLM_RS00900 and CLM_RS00880 and CLM_RS00915 and unknown gene and CLM_RS00910 and unknown gene and (CLM_RS00920 or WP_003356141.1) and CLM_RS00905 | -
FLVRx: flavin reductase (NAD) | H+ + NADH + Riboflavin => NAD+ + Reduced riboflavin | cytosol | 1.5.1.36, 1.5.1.41 | CLM_RS06240 | -
HYD4: hydrogen:ferredoxin oxidoreductase | Reduced ferredoxin => Oxidized ferredoxin + Hydrogen | cytosol | 1.12.7.2 | - | -
HYD1: hydrogenase (ubiquinone-8: 2 protons) | Hydrogen [cytosol] + 2 H+ [cytosol] + Ubiquinone-8 [cytosol] => 2 H+ [extracellular space] + Ubiquinol-8 [cytosol] | several | 1.12.99.6 | WP_003357891.1 and unknown genes | -
NADH10: NADH dehydrogenase (menaquinone-8 & 0 protons) | H+ + Menaquinone 8 + NADH => Menaquinol 8 + NAD+ | cytosol | 1.6.5.3 | WP_012703673.1 or WP_003358885.1 or WP_003358826.1 | -
NADH5: NADH dehydrogenase (ubiquinone-8 ) | H+ + NADH + Ubiquinone-8 => NAD+ + Ubiquinol-8 | cytosol | 1.6.5.3 | WP_012703673.1 or WP_003358826.1 or WP_003358885.1 | -
NADH9: NADH dehydrogenase (demethylmenaquinone-8 & 0 protons) | 2-Demethylmenaquinone 8 + H+ + NADH => 2-Demethylmenaquinol 8 + NAD+ | cytosol | 1.6.5.3 | WP_012703673.1 or WP_003358885.1 or WP_003358826.1 | -
NTRIR2x: nitrite Reductase (NADH) | 5 H+ + 3 NADH + Nitrite => 2 H2O + 3 NAD+ + Ammonium | cytosol | 1.7.1.15 | 536232.3.1394_52.peg or 536232.3.1395_49.peg | -
NTRIR2y: Nitrite reductase (NADP) | 5 H+ + 3 NADPH + Nitrite => 2 H2O + 3 NADP+ + Ammonium | cytosol | 1.7.1.4 | 536232.3.1394_52.peg or 536232.3.1395_49.peg | -
SNG3PQOR: sn-glycerol 3-phosphate:quinone oxidoreductase | Glycerol 3-phosphate + Chinone <=> Dihydroxyacetone phosphate + Hydroquinone | cytosol | - | WP_012704581.1 or CLM_RS05765 or CLM_RS00090 or CLM_RS11610 | -
bio1 | 0.0030965 10-Formyltetrahydrofolate + 0.0030965 2-Demethylmenaquinone 8 + 0.0030965 5-Methyltetrahydrofolate + 0.0030965 acyl carrier protein + 0.025011 Peptidoglycan polymer (n subunits) + 0.0030965 Adenosylcobalamin + 0.42793 L-alanine + 0.0030965 S-Adenosyl-L-methionine + 0.2467 L-arginine + 0.20083 L-asparagine + 0.20083 L-aspartate + 40.1102 ATP + 0.0030965 calcium(2+) + 0.0030965 Chloride + 0.010648 cardiolipin (tetraoctadecanoyl, n-C18:0) + 0.010648 cardiolipin (14-methyl-hexadecanoyl, anteiso-C17) + 0.010648 cardiolipin (15-methyl-hexadecanoyl, iso-C17) + 0.0030965 CoA + 0.0030965 Co2+ + 0.084104 CTP + 0.0030965 Cu2+ + 0.076147 L-cysteine + 0.023011 dATP + 0.0090377 dCTP + 0.0090377 dGTP + DNA replication + 0.023011 dTTP + 0.0030965 FAD + 0.0030965 Fe2+ + 0.0030965 Fe3+ + 0.21909 L-glutamine + 0.21909 L-glutamate + 0.50987 Glycine + 0.001806 glycerol teichoic acid (n=45), linked, unsubstituted + 0.001806 glycerol teichoic acid (n=45), linked, D-ala substituted + 0.001806 glycerol teichoic acid (n=45), linked, glucose substituted + 0.0030965 Reduced glutathione + 0.13541 GTP + 35.5403 H2O + 0.079264 L-histidine + 0.2418 L-isoleucine + 0.0030965 potassium + 0.37539 L-leucine + 0.28544 L-lysine + 0.1278 L-methionine + 0.0030965 magnesium + 0.0030965 Mn2+ + 0.0030965 Menaquinone 8 + 0.0030965 NAD+ + 0.0030965 NADP+ + 0.010648 phosphatidylethanolamine (dioctadecanoyl, n-C18:0) + 0.010648 Phosphatidylethanolamine (14-methyl-hexadecanoyl, anteiso-C17) + 0.010648 Phosphatidylethanolamine (15-methyl-hexadecanoyl, iso-C17) + 0.010648 Phosphatidylglycerol (dioctadecanoyl, n-C18:0) + 0.010648 Phosphatidylglycerol (14-methyl-hexadecanoyl, anteiso-C17) + 0.010648 Phosphatidylglycerol (15-methyl-hexadecanoyl, iso-C17) + 0.15452 L-phenylalanine + 0.0030965 Protoheme + 0.18435 L-proline + Protein biosynthesis + 0.0030965 Putrescine + 0.0030965 Pyridoxal 5-phosphate + 0.0030965 Ubiquinone-8 + 0.0030965 Riboflavin + RNA transcription + 0.17946 L-serine + 0.0030965 Siroheme + 0.0030965 sulfate + 0.0030965 Spermidine + 0.001885 minor teichoic acid (acetylgalactosamine glucose phosphate, n=30) + 0.0030965 5,6,7,8-Tetrahydrofolate + 0.0030965 Thiamine diphosphate + 0.21107 L-threonine + 0.047202 L-tryptophan + 0.12068 L-tyrosine + 0.025011 Undecaprenyl diphosphate + 0.001806 UDP-D-glucuronate + 0.090832 UTP + 0.35223 L-valine + 0.0030965 Zinc => 0.025011 Peptidoglycan polymer (n-1 subunits) + 40 ADP + 0.0030965 apoprotein + Produced biomass + 0.0030965 Cobinamide + 0.0030965 5,6-Dimethylbenzimidazole + 40 H+ + 39.9969 phosphate + 0.48462 Diphosphate | cytosol | - | - | -

Genes: CLM_RS00900, CLM_RS00880, CLM_RS00915, CLM_RS00910, CLM_RS00920, WP_003356141.1, CLM_RS00905, CLM_RS06240, WP_003357891.1, WP_012703673.1, WP_003358885.1, WP_003358826.1, 536232.3.1394_52.peg, 536232.3.1395_49.peg, WP_012704581.1, CLM_RS05765, CLM_RS00090, CLM_RS11610